Oxidative Phosphorylation in Helicobacter macacae MIT 99 5501
Subsystem of EMBL GEMs Helicobacter macacae MIT 99 5501, a genome-scale metabolic model of Helicobacter macacae MIT 99 5501. It holds 10 reactions and 10 genes.
The model file names no subsystems; reactions are grouped by the subsystem or pathway that their identifiers have in BiGG, VMH, KEGG or MetaCyc, so a group may be only a fragment of its pathway.

1. L-Lactate dehydrogenase (ubiquinone) (L_LACD2), EC 1.1.2.3
   L-Lactate + Ubiquinone-8 => Pyruvate + Ubiquinol-8  (cytosol)
   Genes: WP_023928185.1 and WP_023928186.1 and WP_023928187.1

2. L-Lactate dehydrogenase (menaquinone) (L_LACD3), EC 1.1.2.3
   L-Lactate + Menaquinone 8 => Menaquinol 8 + Pyruvate  (cytosol)
   Genes: WP_023928185.1 and WP_023928186.1 and WP_023928187.1

3. NADPH Quinone Reductase (Ubiquinone-8) (NADPHQR2)
   H+ + Nicotinamide adenine dinucleotide phosphate - reduced + Ubiquinone-8 => Nicotinamide adenine dinucleotide phosphate + Ubiquinol-8  (cytosol)
   Genes: WP_034560625.1

4. NADPH Quinone Reductase (Menaquinone-8) (NADPHQR3)
   H+ + Menaquinone 8 + Nicotinamide adenine dinucleotide phosphate - reduced => Menaquinol 8 + Nicotinamide adenine dinucleotide phosphate  (cytosol)
   Genes: WP_034560625.1

5. NADPH Quinone Reductase (2-Demethylmenaquinone-8) (NADPHQR4)
   2-Demethylmenaquinone 8 + H+ + Nicotinamide adenine dinucleotide phosphate - reduced => 2-Demethylmenaquinol 8 + Nicotinamide adenine dinucleotide phosphate  (cytosol)
   Genes: WP_034560625.1

6. NAD transhydrogenase (NADTRHD), EC 1.6.1.3
   Nicotinamide adenine dinucleotide + Nicotinamide adenine dinucleotide phosphate - reduced => Nicotinamide adenine dinucleotide - reduced + Nicotinamide adenine dinucleotide phosphate  (cytosol)
   Genes: WP_023927695.1 and WP_023927696.1

7. NAD(P) transhydrogenase (THD2), EC 1.6.1.1
   Nicotinamide adenine dinucleotide - reduced [cytosol] + Nicotinamide adenine dinucleotide phosphate [cytosol] + 2 H+ [extracellular space] => 2 H+ [cytosol] + Nicotinamide adenine dinucleotide [cytosol] + Nicotinamide adenine dinucleotide phosphate - reduced [cytosol]
   Genes: WP_023927695.1 and WP_023927696.1

8. NAD(P) transhydrogenase (periplasm) (THD2pp), EC 1.6.1.1
   Nicotinamide adenine dinucleotide - reduced [cytosol] + Nicotinamide adenine dinucleotide phosphate [cytosol] + 2 H+ [periplasm] => 2 H+ [cytosol] + Nicotinamide adenine dinucleotide [cytosol] + Nicotinamide adenine dinucleotide phosphate - reduced [cytosol]
   Genes: WP_023927695.1 and WP_023927696.1

9. Thioredoxin reductase (NADPH) (TRDR), EC 1.8.1.9
   H+ + Nicotinamide adenine dinucleotide phosphate - reduced + Oxidized thioredoxin => Nicotinamide adenine dinucleotide phosphate + Reduced thioredoxin  (cytosol)
   Genes: WP_023927022.1 and WP_023927023.1 and WP_023927048.1 and WP_084330298.1

10. Thiosulfate Dehydrogenase ubiquinone 8  periplasm (TSULDHpp3)
   Ubiquinol-8 [cytosol] + 2 H+ [periplasm] + Thiosulfate [periplasm] => 2 H+ [cytosol] + Ubiquinone-8 [cytosol] + Hydrogen sulfide [periplasm] + Sulfite [periplasm]